One subsystem of 408139.4 (emmamglass/ProbioticsAndWomensHealth), a genome-scale metabolic model of Leptospira kmetyi: 11 reactions and 17 genes.
The model file names no subsystems; reactions are grouped by the subsystem or pathway that their identifiers have in BiGG, VMH, KEGG or MetaCyc, so a group may be only a fragment of its pathway.
Identifiers like lkm:EFP84_06865 are KEGG genes, often of other species, which seem to stand in for this genome's matching genes.

1. Imidazole acetaldehyde:NAD+ oxidoreductase, EC 1.2.1.3
   Imidazole acetaldehyde + H2O + NAD <=> 4-Imidazoleacetate + NADH + 2 H+  (cytosol)
   Genes: lkm:EFP84_06865 or sld:T261_0279

2. Phosphoribosyladenosine Triphosphate:Pyrophosphate Phosphoribosyltransferase, EC 2.4.2.17
   PRPP + ATP => Phosphoribosyl-ATP + PPi + H+  (cytosol)
   Genes: lkm:EFP84_07415 or lkm:EFP84_16340

3. Phosphoribosyl-Atp Pyrophosphatase, EC 3.6.1.31
   H2O + Phosphoribosyl-ATP => Phosphoribosyl-AMP + PPi + 2 H+  (cytosol)
   Genes: lkm:EFP84_15290

4. 1-(5-phospho-D-ribosyl)-AMP 1,6-hydrolase, EC 3.5.4.19
   H2O + Phosphoribosyl-AMP <=> phosphoribosylformiminoaicar-phosphate  (cytosol)
   Genes: lkm:EFP84_13665

5. 1-(5-Phosphoribosyl)-5-[(5-Phosphoribosylamino)Methylideneamino]Imidazole-4-Carboxamide Ketol-Isomerase, EC 5.3.1.16
   phosphoribosylformiminoaicar-phosphate <=> phosphoribulosylformimino-AICAR-phosphate  (cytosol)
   Genes: lkm:EFP84_11440

6. GLUTAMIDOTRANS-RXN, EC 2.4.2.-, 4.1.3.-, 4.3.2.10
   L-Glutamine + phosphoribulosylformimino-AICAR-phosphate => L-Glutamate + D-erythro-imidazol-glycerol-phosphate + AICAR + H+  (cytosol)
   Genes: lkm:EFP84_03120 or lkm:EFP84_17995 or lkm:EFP84_11435 or lkm:EFP84_17990

7. 5-Amino-2-oxopentanoate:2-oxoglutarate aminotransferase, EC 2.6.1.9
   L-Glutamate + imidazole acetol-phosphate <=> L-histidinol-phosphate + 2-Oxoglutarate  (cytosol)
   Genes: lkm:EFP84_05020 or lkm:EFP84_18040

8. D-erythro-1-(Imidazol-4-yl)glycerol 3-phosphate hydro-lyase, EC 4.2.1.19
   D-erythro-imidazol-glycerol-phosphate => imidazole acetol-phosphate + H2O  (cytosol)
   Genes: lkm:EFP84_11430

9. N-Methylhistamine:Oxygen Oxidoreductase (Deaminating) (Copper-Containing), EC 1.4.3.4
   3-Methylhistamine + H2O + O2 => Methylimidazoleacetaldehyde + NH3 + H2O2  (cytosol)
   Genes: pgs:CPT03_09920 or cthe:Chro_2389

10. Histidinol dehydrogenase, EC 1.1.1.23
   L-Histidinol + NAD <=> NADH + H+ + L-Histidinal  (cytosol)
   Genes: lkm:EFP84_03165

11. Histidinal dehydrogenase, EC 1.1.1.23
   L-Histidinal + H2O + NAD <=> L-Histidine + NADH + 2 H+  (cytosol)
   Genes: lkm:EFP84_03165

Genes: lkm:EFP84_03120, lkm:EFP84_17995, lkm:EFP84_11435, lkm:EFP84_17990, lkm:EFP84_06865, sld:T261_0279, lkm:EFP84_07415, lkm:EFP84_16340, pgs:CPT03_09920, cthe:Chro_2389, lkm:EFP84_11430, lkm:EFP84_15290, lkm:EFP84_13665, lkm:EFP84_03165, lkm:EFP84_05020, lkm:EFP84_18040, lkm:EFP84_11440

Subsystem: Histidine metabolism